Path2Models BMID000000141083: Phenylalanine metabolism
Organism: Veillonella parvula (strain ATCC 10790 / DSM 2008 / JCM 12972 / Te3)
12 reactions and 6 genes.
The model assigns no subsystems; reactions are grouped by the KEGG pathway of their KEGG reaction, so a group may be only a fragment of its pathway. Arrows are two-way because the pipeline did not curate directions.

- 2-oxoglutarate + L-phenylalanine <=> keto-phenylpyruvate + L-glutamate in the intracellular. L-Phenylalanine:2-oxoglutarate aminotransferase (EC 2.6.1.1, 2.6.1.24, 2.6.1.42, 2.6.1.5, 2.6.1.57, 2.6.1.58, 2.6.1.60, 2.6.1.7, 2.6.1.9), encoded by Vpar_1105 or Vpar_0132 or Vpar_0075. KEGG R00694.
- 2-oxoglutarate + D-phenylalanine zwitterion <=> keto-phenylpyruvate + D-glutamate in the intracellular. D-Phenylalanine:2-oxoglutarate aminotransferase (EC 2.6.1.21), encoded by Vpar_0421. KEGG R01582.
- H2O + NAD(+) + L-phenylalanine <=> H(+) + NADH(2-) + NH4(+) + keto-phenylpyruvate in the intracellular. L-phenylalanine:NAD+ oxidoreductase (deaminating) (EC 1.4.1.20, 1.4.1.9), encoded by Vpar_0075 or Vpar_0132 or Vpar_1105. KEGG R00688.
- H(+) + NADH(2-) + 3-oxoadipyl-CoA(5-) <=> 3-hydroxyadipyl-CoA + NAD(+) in the intracellular. (S)-3-hydroxyacyl-CoA:NAD+ oxidoreductase (EC 1.1.1.157, 1.1.1.35), no gene assigned. KEGG R06941.
- H(+) + NADH(2-) + acetyl-CoA(4-) <=> CoA + acetaldehyde + NAD(+) in the intracellular. acetaldehyde:NAD+ oxidoreductase (CoA-acetylating) (EC 1.2.1.10), encoded by MetaCyc_GHOS_1427_MONOMER. KEGG R00228.
- H2O + dioxygen + L-phenylalanine <=> NH4(+) + keto-phenylpyruvate + hydrogen peroxide in the intracellular. L-Phenylalanine:oxygen oxidoreductase (deaminating) (EC 1.4.3.2), encoded by Vpar_0075 or Vpar_0132 or Vpar_1105. KEGG R00689.
- pyruvate + L-phenylalanine <=> keto-phenylpyruvate + L-alanine zwitterion in the intracellular. L-phenylalanine:pyruvate aminotransferase (EC 2.6.1.58), encoded by Vpar_0075 or Vpar_0132 or Vpar_1105. KEGG R00692.
- H2O + oxepin-CoA <=> 3-oxo-5,6-dehydrosuberyl-CoA semialdehyde in the intracellular. 2-oxepin-2(3H)-ylideneacetyl-CoA hydrolyase (EC 3.7.1.16), no gene assigned. KEGG R09836.
- H2O + 3-oxo-5,6-dehydrosuberyl-CoA semialdehyde + NADP(+) <=> 2 H(+) + 3-oxo-5,6-dehydrosuberyl-CoA + NADPH in the intracellular. 3-oxo-5,6-dehydrosuberyl-CoA semialdehyde:NADP+ oxidoreductase (EC 1.17.1.7), no gene assigned. KEGG R09820.
- oxepin-CoA <=> 2-(1,2-epoxy-1,2-dihydrophenyl)acetyl-CoA in the intracellular. 2-(1,2-epoxy-1,2-dihydrophenyl)acetyl-CoA isomerase (EC 5.3.3.18), encoded by MetaCyc_GHOS_1493_MONOMER. KEGG R09837.
- H2O + 2-(1,2-epoxy-1,2-dihydrophenyl)acetyl-CoA + NADP(+) <=> H(+) + dioxygen + phenylacetyl-CoA(4-) + NADPH in the intracellular. phenylacetyl-CoA:oxygen oxidoreductase (1,2-epoxidizing) (EC 1.14.13.149), no gene assigned. KEGG R09838.
- diphosphate(3-) + AMP + phenylacetyl-CoA(4-) <=> CoA + ATP + phenylacetate in the intracellular. Phenylacetate:CoA ligase (EC 6.2.1.-, 6.2.1.30), no gene assigned. KEGG R02539.